One subsystem of Generated by homology with MetaCyc database (JunGeng/Microbiota-D3), a genome-scale metabolic model of an organism or community that the file does not name: 5 reactions and 5 genes.

- D-glucose-6-phosphate <=> beta-D-fructofuranose 6-phosphate in the system. phosphohexose isomerase;phosphoglucose isomerase;glucose-6-phosphate isomerase;Glucose-6-phosphate isomerase;glucose 6-phosphate isomerase (EC 5.3.1.9), encoded by WP_012738324.1. Rhea 11819; KEGG R00771.
- beta-D-fructofuranose 6-phosphate + L-glutamine <=> D-Glucosamine phosphate + L-glutamate in the system. glutamine:fructose-6-phosphate amidotransferase;D-glucosamine-6-phosphate synthase;glutaminemdashfructose-6-phosphate transaminase;glucosamine:fructose-6-phosphate aminotransferase;L-glutaminemdashD-fructose-6-phosphate aminotransferase;glucosamine-fructose-6-phosphate aminotransferase (EC 2.6.1.16), encoded by WP_041688133.1. Rhea 13237; KEGG R00768.
- D-Glucosamine phosphate <=> alpha-D-glucosamine 1-phosphate in the system. phosphoglucosamine mutase (EC 5.4.2.10), encoded by WP_012738426.1. Rhea 23427; KEGG R02060.
- acetyl-CoA + alpha-D-glucosamine 1-phosphate => CoA + N-acetyl-alpha-D-glucosamine 1-phosphate + H+ in the system. glucosamine-1-phosphate N-acetyltransferase;glucosamine-1-phosphate acetyltransferase (EC 2.3.1.157), encoded by WP_012739476.1. Rhea 13726; KEGG R05332.
- N-acetyl-alpha-D-glucosamine 1-phosphate + H+ + UTP => diphosphate + UDP-N-acetyl-alpha-D-glucosamine in the system. UDP-N-acetylglucosamine pyrophosphorylase;N-acetylglucosamine-1-phosphate uridylyltransferase;N-acetylglucosamine-1-phosphate uridyltransferase;UDP-N-acetylglucosamine diphosphorylase (EC 2.7.7.23), encoded by WP_012739476.1 or WP_012740698.1. Rhea 13510; KEGG R00416.

Subsystem: UDP-N-acetyl-D-glucosamine biosynthesis I